Transport [vm, ce] in Saccharomyces cerevisiae S288C
Subsystem of Model Exported from COBRA Toolbox (hongzhonglu/yeast_GEM_multi_omics_analysis), a genome-scale metabolic model of Saccharomyces cerevisiae S288C. It holds 8 reactions.

1. 1-phosphatidyl-1D-myo-inositol 3,5-bisphosphate (1-16:0, 2-16:1) transport, vacuolar membrane-cell envelope (r_3949)
   1-phosphatidyl-1D-myo-inositol 3,5-bisphosphate (1-16:0, 2-16:1) (s_3416) ⇌ 1-phosphatidyl-1D-myo-inositol 3,5-bisphosphate (1-16:0, 2-16:1) (s_3592)  (cytoplasm)

2. 1-phosphatidyl-1D-myo-inositol 3,5-bisphosphate (1-16:1, 2-16:1) transport, vacuolar membrane-cell envelope (r_3950)
   1-phosphatidyl-1D-myo-inositol 3,5-bisphosphate (1-16:1, 2-16:1) (s_3417) ⇌ 1-phosphatidyl-1D-myo-inositol 3,5-bisphosphate (1-16:1, 2-16:1) (s_3593)  (cytoplasm)

3. 1-phosphatidyl-1D-myo-inositol 3,5-bisphosphate (1-18:0, 2-16:1) transport, vacuolar membrane-cell envelope (r_3951)
   1-phosphatidyl-1D-myo-inositol 3,5-bisphosphate (1-18:0, 2-16:1) (s_3418) ⇌ 1-phosphatidyl-1D-myo-inositol 3,5-bisphosphate (1-18:0, 2-16:1) (s_3594)  (cytoplasm)

4. 1-phosphatidyl-1D-myo-inositol 3,5-bisphosphate (1-18:1, 2-16:1) transport, vacuolar membrane-cell envelope (r_3952)
   1-phosphatidyl-1D-myo-inositol 3,5-bisphosphate (1-18:1, 2-16:1) (s_3419) ⇌ 1-phosphatidyl-1D-myo-inositol 3,5-bisphosphate (1-18:1, 2-16:1) (s_3595)  (cytoplasm)

5. 1-phosphatidyl-1D-myo-inositol 3,5-bisphosphate (1-16:0, 2-18:1) transport, vacuolar membrane-cell envelope (r_3953)
   1-phosphatidyl-1D-myo-inositol 3,5-bisphosphate (1-16:0, 2-18:1) (s_3420) ⇌ 1-phosphatidyl-1D-myo-inositol 3,5-bisphosphate (1-16:0, 2-18:1) (s_3596)  (cytoplasm)

6. 1-phosphatidyl-1D-myo-inositol 3,5-bisphosphate (1-16:1, 2-18:1) transport, vacuolar membrane-cell envelope (r_3954)
   1-phosphatidyl-1D-myo-inositol 3,5-bisphosphate (1-16:1, 2-18:1) (s_3421) ⇌ 1-phosphatidyl-1D-myo-inositol 3,5-bisphosphate (1-16:1, 2-18:1) (s_3597)  (cytoplasm)

7. 1-phosphatidyl-1D-myo-inositol 3,5-bisphosphate (1-18:0, 2-18:1) transport, vacuolar membrane-cell envelope (r_3955)
   1-phosphatidyl-1D-myo-inositol 3,5-bisphosphate (1-18:0, 2-18:1) (s_3422) ⇌ 1-phosphatidyl-1D-myo-inositol 3,5-bisphosphate (1-18:0, 2-18:1) (s_3598)  (cytoplasm)

8. 1-phosphatidyl-1D-myo-inositol 3,5-bisphosphate (1-18:1, 2-18:1) transport, vacuolar membrane-cell envelope (r_3956)
   1-phosphatidyl-1D-myo-inositol 3,5-bisphosphate (1-18:1, 2-18:1) (s_3423) ⇌ 1-phosphatidyl-1D-myo-inositol 3,5-bisphosphate (1-18:1, 2-18:1) (s_3599)  (cytoplasm)